28116.7 (emmamglass/PATHGENN): genome-scale metabolic model of Bacteroides ovatus
File 28116.7.sbml in the GitHub repository emmamglass/PATHGENN.

The model has 1143 reactions, 1220 metabolites and 1224 genes. Metabolites by compartment: cytosol 1182, extracellular 38.
The model file names no subsystems; reactions are grouped by the subsystem or pathway that their identifiers have in BiGG, VMH, KEGG or MetaCyc, so a group may be only a fragment of its pathway.

Subsystems (reactions, genes):
- Reactions with no subsystem: 101, 262
- Purine metabolism: 75, 94
- Pyrimidine metabolism: 63, 60
- Fatty acid biosynthesis: 42, 30
- Exchange and demand reactions: 42, 0
- Transport: 33, 0
- Arginine and proline metabolism: 28, 29
- Glycolysis / Gluconeogenesis: 24, 46
- Glycine, serine and threonine metabolism: 23, 29
- Porphyrin and chlorophyll metabolism: 23, 31
- Cysteine and methionine metabolism: 22, 40
- Galactose metabolism: 21, 85
- Fructose and mannose metabolism: 21, 36
- Ubiquinone and other terpenoid-quinone biosynthesis: 20, 26
- Metabolism of xenobiotics by cytochrome P450: 20, 3
- Pentose and glucuronate interconversions: 19, 24
- Alanine, aspartate and glutamate metabolism: 18, 37
- Glycerophospholipid metabolism: 18, 29
- Phenylalanine, tyrosine and tryptophan biosynthesis: 18, 22
- Pentose phosphate pathway: 18, 25
- Folate biosynthesis: 17, 19
- Lipopolysaccharide biosynthesis: 17, 22
- Valine, leucine and isoleucine biosynthesis: 17, 10
- One carbon pool by folate: 17, 13
- Nicotinate and nicotinamide metabolism: 16, 21
- Starch and sucrose metabolism: 15, 67
- Amino sugar and nucleotide sugar metabolism: 14, 49
- Lysine biosynthesis: 14, 25
- Histidine metabolism: 14, 19
- Pantothenate and CoA biosynthesis: 14, 14
- Vitamin B6 metabolism: 14, 10
- Pyruvate metabolism: 13, 18
- Terpenoid backbone biosynthesis: 12, 12
- Citrate cycle (TCA cycle): 11, 21
- Valine, leucine and isoleucine degradation: 11, 14
- Glyoxylate and dicarboxylate metabolism: 10, 20
- Drug metabolism - other enzymes: 10, 13
- Riboflavin metabolism: 10, 12
- Propanoate metabolism: 9, 11
- Phenylalanine metabolism: 9, 17
- Methane metabolism: 8, 14
- Thiamine metabolism: 8, 19
- Streptomycin biosynthesis: 8, 26
- Sphingolipid metabolism: 7, 79
- Biotin metabolism: 7, 8
- Chlorocyclohexane and chlorobenzene degradation: 7, 7
- Tryptophan metabolism: 7, 6
- Selenocompound metabolism: 6, 28
- Inositol phosphate metabolism: 6, 13
- Nitrogen metabolism: 6, 15
- Toluene degradation: 6, 7
- Peptidoglycan biosynthesis: 6, 10
- Sulfur metabolism: 6, 6
- Glucosinolate biosynthesis: 6, 1
- Carotenoid biosynthesis: 5, 1
- Fatty Acid Degradation: 5, 4
- Glutathione metabolism: 5, 10
- Butanoate metabolism: 5, 4
- Glycerolipid metabolism: 4, 15
- Drug metabolism - cytochrome P450: 4, 3
- Tyrosine metabolism: 4, 3
- Ascorbate and aldarate metabolism: 4, 5
- Primary bile acid biosynthesis: 4, 3
- Taurine and hypotaurine metabolism: 4, 3
- D-Glutamine and D-glutamate metabolism: 4, 4
- Benzoate degradation: 4, 3
- Retinol metabolism: 3, 2
- Fluorobenzoate degradation: 3, 6
- dTDP-3-acetamido-alpha-D-fucose biosynthesis: 3, 3
- beta-Alanine metabolism: 3, 5
- D-Alanine metabolism: 3, 5
- fatty acid beta-oxidation II (peroxisome): 3, 3
- Styrene degradation: 3, 4
- Steroid hormone biosynthesis: 3, 2
- Lipoic acid metabolism: 3, 3
- Monoterpenoid biosynthesis: 3, 1
- Cyanoamino acid metabolism: 2, 28
- Phenylpropanoid biosynthesis: 2, 29
- Chloroalkane and chloroalkene degradation: 2, 3
- Naphthalene degradation: 2, 1
- Butirosin and neomycin biosynthesis: 2, 6
- molybdenum cofactor biosynthesis: 2, 2
- Phosphonate and phosphinate metabolism: 2, 2
- Limonene and pinene degradation: 2, 2
- Aminobenzoate degradation: 2, 3
- Carbon fixation in photosynthetic organisms: 2, 4
- Xylene degradation: 2, 1
- Arachidonic acid metabolism: 2, 3
- thiazole biosynthesis III (eukaryotes): 2, 0
- C4 photosynthetic carbon assimilation cycle, NAD-ME type: 2, 0
- lactose degradation II: 1, 43
- Glycosphingolipid biosynthesis - ganglio series: 1, 21
- beta-alanine biosynthesis II: 1, 3
- Biosynthesis of unsaturated fatty acids: 1, 8
- Rapoport-Luebering glycolytic shunt: 1, 1
- C5-Branched dibasic acid metabolism: 1, 3
- Penicillin and cephalosporin biosynthesis: 1, 3
- N-Glycan biosynthesis: 1, 4
- superpathway of cytosolic glycolysis (plants), pyruvate dehydrogenase and TCA cycle: 1, 3
- Caprolactam degradation: 1, 2
- enterobacterial common antigen biosynthesis: 1, 4
- cyanate degradation: 1, 2
- Polycyclic aromatic hydrocarbon degradation: 1, 1
- Kdo transfer to lipid IVA III (Chlamydia): 1, 2
- Fatty acid elongation: 1, 1
- superpathway of (Kdo)2-lipid A biosynthesis: 1, 2
- Lysine degradation: 1, 1
- 1D-myo-inositol hexakisphosphate biosynthesis III (Spirodela polyrrhiza): 1, 1
- pyruvate fermentation to acetate and lactate I: 1, 2
- superpathway of seleno-compound metabolism: 1, 3
- Ether lipid metabolism: 1, 2
- Flavone and flavonol biosynthesis: 1, 2
- Biosynthesis of type II polyketide products: 1, 1
- Biosynthesis of ansamycins: 1, 2
- superpathway of phospholipid biosynthesis I (bacteria): 1, 0
- iron reduction and absorption: 1, 0

Biomass reaction Biomass Reaction: 0.4 Protein biosynthesis + 0.15 RNA transcription + 0.05 DNA replication + 0.05 Lipid + 0.2 Cofactor Pool + 20 H2O + 20 ATP => Biomass + 20 ADP + 20 Phosphate